1496.5995.PATRIC.KEGGprot.bhi (csbl/cdifficile_diet_interactions): Glutathione metabolism
Organism: an organism or community that the file does not name
8 reactions and 8 genes.
The model file names no subsystems; reactions are grouped by the subsystem or pathway that their identifiers have in BiGG, VMH, KEGG or MetaCyc, so a group may be only a fragment of its pathway.
Gene identifiers with a prefix, such as cdf:CD630_15340, appear to be sequence matches in KEGG and can belong to other species.

- R-S-Glutathione + H2O <-> R-S-Cysteinylglycine + L-Glutamate in the cytosol. (5-Glutamyl)-peptide:amino-acid 5-glutamyltransferase (EC 2.3.2.2), encoded by cdf:CD630_15340.
- H2O + GSH <-> L-Glutamate + Cys-Gly in the cytosol. Glutathione Gamma-Glutamylaminopeptidase (EC 2.3.2.2, 3.4.19.13), encoded by cdf:CD630_15340.
- Cys-Gly + H2O <-> L-Cysteine + Glycine in the cytosol. L-cysteinylglycine dipeptidase (EC 3.4.11.1, 3.4.11.2, 3.4.11.23), encoded by cdf:CD630_07080 or ise:JBKA6_1364 or cdf:CD630_13000 or fla:SY85_08705.
- R-S-Cysteinylglycine + H2O <-> Glycine + R-S-Alanine in the cytosol. Cytosol Aminopeptidase (EC 3.4.11.1, 3.4.11.2, 3.4.11.23), encoded by cdf:CD630_07080 or ise:JBKA6_1364 or cdf:CD630_13000 or fla:SY85_08705.
- L-Amino acid + GSH <-> (5-L-Glutamyl)-L-amino acid + Cys-Gly in the cytosol. Glutathione:L-Amino-Acid 5-Glutamyltransferase (EC 2.3.2.2), encoded by cdf:CD630_15340.
- Cadaverine + S-Adenosylmethioninamine <-> Aminopropylcadaverine + H+ + 5-Methylthioadenosine in the cytosol. S-adenosylmethioninamine:cadaverine 3-aminopropyltransferase (EC 2.5.1.16), encoded by cdf:CD630_08900.
- H2O2 + 2 GSH -> 2 H2O + Oxidized glutathione in the cytosol. GLUTATHIONE PEROXIDASE 6 (EC 1.11.1.9), encoded by hyh:D3Y59_01250.
- NADPH + H+ + Oxidized glutathione <-> NADP + 2 GSH in the cytosol. Glutathione Reductase (Nadph) (EC 1.6.4.2, 1.8.1.7), encoded by llm:llmg_2331.